Lactobacillus rhamnosus strain 40f (Tjmoutinho/Lactobacillus): Pyrimidine metabolism
Organism: Lacticaseibacillus rhamnosus
45 reactions and 39 genes.
The model file names no subsystems; reactions are grouped by the subsystem or pathway that their identifiers have in BiGG, VMH, KEGG or MetaCyc, so a group may be only a fragment of its pathway.

1. ATP:CMP phosphotransferase, EC 2.7.4.14, 2.7.4.25
   ATP + CMP + H+ <=> ADP + CDP  (cytosol)
   Genes: 47715__SBML_DOTcSBML_DOT__peg_._2391

2. 2'-Deoxycytidine diphosphate:oxidized-thioredoxin 2'-oxidoreductase, EC 1.17.4.1
   CDP + trdrd => H2O + dCDP + trdox  (cytosol)
   Genes: 47715__SBML_DOTcSBML_DOT__peg_._2144 and 47715__SBML_DOTcSBML_DOT__peg_._2145 and 47715__SBML_DOTcSBML_DOT__peg_._953

3. ATP:dCDP phosphotransferase, EC 2.7.4.6
   ATP + dCDP <=> ADP + dCTP  (cytosol)
   Genes: 47715__SBML_DOTcSBML_DOT__peg_._942

4. dCTP aminohydrolase (dUMP-forming), EC 3.5.4.30
   2 H2O + dCTP <=> PPi + NH3 + H+ + dUMP  (cytosol)
   Genes: 47715__SBML_DOTcSBML_DOT__peg_._2889

5. ATP:deoxyuridine 5'-phosphotransferase, EC 2.7.1.21
   ATP + Deoxyuridine <=> ADP + H+ + dUMP  (cytosol)
   Genes: 47715__SBML_DOTcSBML_DOT__peg_._2087

6. ATP:dUMP phosphotransferase, EC 2.7.4.4, 2.7.4.9
   ATP + H+ + dUMP <=> ADP + dUDP  (cytosol)
   Genes: 47715__SBML_DOTcSBML_DOT__peg_._346

7. ATP:dUDP phosphotransferase, EC 2.7.4.6
   ATP + dUDP <=> ADP + dUTP  (cytosol)
   Genes: 47715__SBML_DOTcSBML_DOT__peg_._942

8. dUTP nucleotidohydrolase, EC 3.6.1.19, 3.6.1.23
   H2O + dUTP => PPi + 2 H+ + dUMP  (cytosol)
   Genes: 47715__SBML_DOTcSBML_DOT__peg_._2182 or 47715__SBML_DOTcSBML_DOT__peg_._635

9. 5,10-Methylenetetrahydrofolate:dUMP C-methyltransferase, EC 2.1.1.45
   5-10-Methylenetetrahydrofolate + dUMP => dTMP + Dihydrofolate  (cytosol)
   Genes: 47715__SBML_DOTcSBML_DOT__peg_._2380

10. ATP:thymidine 5'-phosphotransferase, EC 2.7.1.21
   ATP + Thymidine <=> ADP + H+ + dTMP  (cytosol)
   Genes: 47715__SBML_DOTcSBML_DOT__peg_._2087

11. ATP:dTMP phosphotransferase, EC 2.7.4.12, 2.7.4.13, 2.7.4.9
   ATP + H+ + dTMP <=> ADP + dTDP  (cytosol)
   Genes: 47715__SBML_DOTcSBML_DOT__peg_._231

12. ATP:dTDP phosphotransferase, EC 2.7.4.6
   ATP + dTDP <=> ADP + TTP  (cytosol)
   Genes: 47715__SBML_DOTcSBML_DOT__peg_._942

13. ATP:dCMP phosphotransferase, EC 2.7.4.14, 2.7.4.25
   ATP + H+ + dCMP <=> ADP + dCDP  (cytosol)
   Genes: 47715__SBML_DOTcSBML_DOT__peg_._2391

14. NADPH:oxidized-thioredoxin oxidoreductase, EC 1.6.4.5, 1.8.1.9
   NADPH + H+ + trdox <=> NADP + trdrd  (cytosol)
   Genes: 47715__SBML_DOTcSBML_DOT__peg_._3179 or 47715__SBML_DOTcSBML_DOT__peg_._585

15. 2'-Deoxyuridine 5'-triphosphate:oxydized-thioredoxin 2'-oxidoreductase, EC 1.17.4.2
   CTP + trdrd => H2O + dCTP + trdox  (cytosol)
   Genes: 47715__SBML_DOTcSBML_DOT__peg_._736

16. 2'-Deoxyuridine 5'-triphosphate:oxydized-thioredoxin 2'-oxidoreductase, EC 1.17.4.2
   UTP + trdrd => H2O + dUTP + trdox  (cytosol)
   Genes: 47715__SBML_DOTcSBML_DOT__peg_._736

17. 2'-Deoxyuridine 5'-diphosphate:oxidized-thioredoxin 2'-oxidoreductase, EC 1.17.4.1
   UDP + trdrd => H2O + dUDP + trdox  (cytosol)
   Genes: 47715__SBML_DOTcSBML_DOT__peg_._2144 and 47715__SBML_DOTcSBML_DOT__peg_._2145 and 47715__SBML_DOTcSBML_DOT__peg_._953

18. ATP:CDP phosphotransferase, EC 2.7.4.6
   ATP + CDP <=> ADP + CTP  (cytosol)
   Genes: 47715__SBML_DOTcSBML_DOT__peg_._942

19. UTP:ammonia ligase(ADP-forming), EC 6.3.4.2
   ATP + NH3 + UTP <=> ADP + Phosphate + CTP + 2 H+  (cytosol)
   Genes: 47715__SBML_DOTcSBML_DOT__peg_._1162 or 47715__SBML_DOTcSBML_DOT__peg_._1134

20. dCMP aminohydrolase, EC 3.5.4.12
   H2O + H+ + dCMP => NH3 + dUMP  (cytosol)
   Genes: 47715__SBML_DOTcSBML_DOT__peg_._2131

21. (S)-Dihydroorotate amidohydrolase, EC 3.5.2.3
   H2O + S-Dihydroorotate <=> H+ + N-Carbamoyl-L-aspartate  (cytosol)
   Genes: 47715__SBML_DOTcSBML_DOT__peg_._2163 or 47715__SBML_DOTcSBML_DOT__peg_._2164

22. ITP:cytidine 5'-phosphotransferase, EC 2.7.1.48
   ITP + Cytidine <=> CMP + H+ + IDP  (cytosol)
   Genes: 47715__SBML_DOTcSBML_DOT__peg_._2391

23. ITP:uridine 5'-phosphotransferase, EC 2.7.1.48
   ITP + Uridine <=> H+ + IDP + UMP  (cytosol)
   Genes: 47715__SBML_DOTcSBML_DOT__peg_._388

24. GTP:uridine 5'-phosphotransferase, EC 2.7.1.48
   GTP + Uridine <=> GDP + H+ + UMP  (cytosol)
   Genes: 47715__SBML_DOTcSBML_DOT__peg_._388

25. ATP:UMP phosphotransferase, EC 2.7.4.14, 2.7.4.22, 2.7.4.4
   ATP + H+ + UMP <=> ADP + UDP  (cytosol)
   Genes: 47715__SBML_DOTcSBML_DOT__peg_._1506 or 47715__SBML_DOTcSBML_DOT__peg_._346

26. ATP:uridine 5'-phosphotransferase, EC 2.7.1.48
   ATP + Uridine <=> ADP + H+ + UMP  (cytosol)
   Genes: 47715__SBML_DOTcSBML_DOT__peg_._388

27. GTP:cytidine 5'-phosphotransferase, EC 2.7.1.-, 2.7.1.48
   GTP + Cytidine <=> GDP + CMP + H+  (cytosol)
   Genes: 47715__SBML_DOTcSBML_DOT__peg_._388

28. 2',3'-Cyclic CMP 3'-nucleotidohydrolase, EC 3.1.4.16
   H2O + 2',3'-Cyclic CMP => H+ + 3'-CMP  (cytosol)
   Genes: 47715__SBML_DOTcSBML_DOT__peg_._2411

29. 2',3'-Cyclic UMP 3'-nucleotidohydrolase, EC 3.1.4.16
   H2O + 2',3'-Cyclic UMP => H+ + 3'-UMP  (cytosol)
   Genes: 47715__SBML_DOTcSBML_DOT__peg_._2411

30. hydrogen-carbonate:L-glutamine amido-ligase (ADP-forming, carbamate-phosphorylating), EC 6.3.5.5
   H2O + 2 ATP + L-Glutamine + H2CO3 => 2 ADP + Phosphate + L-Glutamate + 2 H+ + Carbamoylphosphate  (cytosol)
   Genes: 47715__SBML_DOTcSBML_DOT__peg_._2165 and 47715__SBML_DOTcSBML_DOT__peg_._2166

31. Carbamoyl-phosphate:L-aspartate carbamoyltransferase, EC 2.1.3.2
   L-Aspartate + Carbamoylphosphate => Phosphate + H+ + N-Carbamoyl-L-aspartate  (cytosol)
   Genes: 47715__SBML_DOTcSBML_DOT__peg_._2162

32. ATP:cytidine 5'-phosphotransferase, EC 2.7.1.-, 2.7.1.213, 2.7.1.48
   ATP + Cytidine <=> ADP + CMP + H+  (cytosol)
   Genes: 47715__SBML_DOTcSBML_DOT__peg_._388

33. Deoxycytidine aminohydrolase, EC 3.5.4.14, 3.5.4.5
   H2O + H+ + Deoxycytidine => NH3 + Deoxyuridine  (cytosol)
   Genes: 47715__SBML_DOTcSBML_DOT__peg_._2889 or 47715__SBML_DOTcSBML_DOT__peg_._356

34. deoxyuridine:orthophosphate 2-deoxy-D-ribosyltransferase, EC 2.4.2.1, 2.4.2.23, 2.4.2.3
   Phosphate + Deoxyuridine <=> Uracil + deoxyribose-1-phosphate  (cytosol)
   Genes: 47715__SBML_DOTcSBML_DOT__peg_._2589 or 47715__SBML_DOTcSBML_DOT__peg_._180

35. uracil hydro-lyase (adding D-ribose 5-phosphate;pseudouridine-5'-phosphate-forming), EC 3.2.-.-, 4.2.1.70
   Uracil + ribose-5-phosphate => H2O + Pseudouridine 5'-phosphate  (cytosol)
   Genes: 47715__SBML_DOTcSBML_DOT__peg_._2159 and 47715__SBML_DOTcSBML_DOT__peg_._2397 and 47715__SBML_DOTcSBML_DOT__peg_._654

36. UMP:diphosphate phospho-alpha-D-ribosyltransferase, EC 2.4.2.9
   Uracil + PRPP => PPi + H+ + UMP  (cytosol)
   Genes: 47715__SBML_DOTcSBML_DOT__peg_._2081 and 47715__SBML_DOTcSBML_DOT__peg_._2160

37. Uridine:phosphate alpha-D-ribosyltransferase, EC 2.4.2.2, 2.4.2.3
   Phosphate + Uridine <=> Uracil + Ribose 1-phosphate  (cytosol)
   Genes: 47715__SBML_DOTcSBML_DOT__peg_._180 or 47715__SBML_DOTcSBML_DOT__peg_._2833

38. Cytidine:orthophosphate alpha-D-ribosyltransferase, EC 2.4.2.2
   Phosphate + Cytidine <=> Cytosine + Ribose 1-phosphate  (cytosol)
   Genes: 47715__SBML_DOTcSBML_DOT__peg_._180

39. (S)-dihydroorotate:fumarate oxidoreductase, EC 1.3.3.1, 1.3.98.1
   O2 + S-Dihydroorotate => H2O2 + Orotate  (cytosol)
   Genes: 47715__SBML_DOTcSBML_DOT__peg_._461

40. Orotidine-5'-phosphate:diphosphate phospho-alpha-D-ribosyl-transferase, EC 2.4.2.10
   PRPP + Orotate => PPi + H+ + Orotidylic acid  (cytosol)
   Genes: 47715__SBML_DOTcSBML_DOT__peg_._2169 or 47715__SBML_DOTcSBML_DOT__peg_._1974

41. orotidine-5'-phosphate carboxy-lyase (UMP-forming), EC 4.1.1.23
   H+ + Orotidylic acid => CO2 + UMP  (cytosol)
   Genes: 47715__SBML_DOTcSBML_DOT__peg_._2168

42. Cytidine aminohydrolase, EC 3.5.4.5
   H2O + H+ + Cytidine => NH3 + Uridine  (cytosol)
   Genes: 47715__SBML_DOTcSBML_DOT__peg_._2889 or 47715__SBML_DOTcSBML_DOT__peg_._356

43. ATP:UDP phosphotransferase, EC 2.7.4.6
   ATP + UDP <=> ADP + UTP  (cytosol)
   Genes: 47715__SBML_DOTcSBML_DOT__peg_._942

44. UTP:L-glutamine amido-ligase (ADP-forming), EC 6.3.4.2
   H2O + ATP + L-Glutamine + UTP => ADP + Phosphate + L-Glutamate + CTP + 2 H+  (cytosol)
   Genes: 47715__SBML_DOTcSBML_DOT__peg_._1162 or 47715__SBML_DOTcSBML_DOT__peg_._1134

45. UTP:cytidine 5'-phosphotransferase, EC 2.7.1.48
   UTP + Cytidine <=> UDP + CMP + H+  (cytosol)
   Genes: 47715__SBML_DOTcSBML_DOT__peg_._388

Genes: 47715__SBML_DOTcSBML_DOT__peg_._2391, 47715__SBML_DOTcSBML_DOT__peg_._942, 47715__SBML_DOTcSBML_DOT__peg_._736, 47715__SBML_DOTcSBML_DOT__peg_._2168, 47715__SBML_DOTcSBML_DOT__peg_._2131, 47715__SBML_DOTcSBML_DOT__peg_._2169, 47715__SBML_DOTcSBML_DOT__peg_._1974, 47715__SBML_DOTcSBML_DOT__peg_._2163, 47715__SBML_DOTcSBML_DOT__peg_._2164, 47715__SBML_DOTcSBML_DOT__peg_._388, 47715__SBML_DOTcSBML_DOT__peg_._2411, 47715__SBML_DOTcSBML_DOT__peg_._2087, 47715__SBML_DOTcSBML_DOT__peg_._2159, 47715__SBML_DOTcSBML_DOT__peg_._2397, 47715__SBML_DOTcSBML_DOT__peg_._654, 47715__SBML_DOTcSBML_DOT__peg_._2081, 47715__SBML_DOTcSBML_DOT__peg_._2160, 47715__SBML_DOTcSBML_DOT__peg_._1162, 47715__SBML_DOTcSBML_DOT__peg_._1134, 47715__SBML_DOTcSBML_DOT__peg_._2162, 47715__SBML_DOTcSBML_DOT__peg_._2165, 47715__SBML_DOTcSBML_DOT__peg_._2166, 47715__SBML_DOTcSBML_DOT__peg_._2889, 47715__SBML_DOTcSBML_DOT__peg_._180, 47715__SBML_DOTcSBML_DOT__peg_._2833, 47715__SBML_DOTcSBML_DOT__peg_._346, 47715__SBML_DOTcSBML_DOT__peg_._356, 47715__SBML_DOTcSBML_DOT__peg_._461, 47715__SBML_DOTcSBML_DOT__peg_._2144, 47715__SBML_DOTcSBML_DOT__peg_._2145, 47715__SBML_DOTcSBML_DOT__peg_._953, 47715__SBML_DOTcSBML_DOT__peg_._1506, 47715__SBML_DOTcSBML_DOT__peg_._2589, 47715__SBML_DOTcSBML_DOT__peg_._2182, 47715__SBML_DOTcSBML_DOT__peg_._635, 47715__SBML_DOTcSBML_DOT__peg_._231, 47715__SBML_DOTcSBML_DOT__peg_._3179, 47715__SBML_DOTcSBML_DOT__peg_._585, 47715__SBML_DOTcSBML_DOT__peg_._2380